Pyrimidine metabolism in Wolbachia endosymbiont of Cimex lectularius wCle
Subsystem of EMBL GEMs Wolbachia endosymbiont of Cimex lectularius wCle, a genome-scale metabolic model of Wolbachia endosymbiont of Cimex lectularius wCle. It holds 4 reactions and 2 genes.
The model file names no subsystems; reactions are grouped by the subsystem or pathway that their identifiers have in BiGG, VMH, KEGG or MetaCyc, so a group may be only a fragment of its pathway.

- DCMP + H+ + H2O ⇌ DUMP + Ammonium in the cytosol. DCMP deaminase (EC 3.5.4.12), no gene assigned.
- DUMP + H+ + 5,10-Methylenetetrahydrofolate + NADPH → DTMP + NADP+ + 5,6,7,8-Tetrahydrofolate in the cytosol. Thymidylate synthase (FAD dependent) (EC 2.1.1.148), encoded by WP_041045735.1.
- CTP + H+ + H2O → Ammonium + UTP in the cytosol. DCTP deaminase (EC 3.5.4.13), encoded by WP_041045442.1.
- Cytosine + Alpha-D-Ribose 1-phosphate → Cytidine + Phosphate in the cytosol. Pyrimidine-nucleoside phosphorylase (cytosine) (EC 2.4.2.2), no gene assigned.